Bifidobacterium_longum_subsp__infantis_ATCC_15697_=_JCM_1222_SEED_model (Waschina/gapseqEval): Citrate cycle (TCA cycle)
Organism: Bifidobacterium longum
6 reactions and 6 genes.
The model file names no subsystems; reactions are grouped by the subsystem or pathway that their identifiers have in BiGG, VMH, KEGG or MetaCyc, so a group may be only a fragment of its pathway.

1. Succinate:CoA ligase (ADP-forming) (rxn00285_c0), EC 6.2.1.5
   ATP + CoA + Succinate <-> ADP + Phosphate + Succinyl-CoA  (cytosol_0)
   Genes: fig|391904.5.peg.1158 and fig|391904.5.peg.1157

2. Isocitrate:NADP+ oxidoreductase (decarboxylating) (rxn01387_c0), EC 1.1.1.42
   NADP + Isocitrate <-> NADPH + H+ + Oxalosuccinate  (cytosol_0)
   Genes: fig|391904.5.peg.1046

3. oxalosuccinate carboxy lyase 2 oxoglutarate forming (rxn00199_c0), EC 1.1.1.42, 4.1.1.-
   H+ + Oxalosuccinate -> CO2 + 2-Oxoglutarate  (cytosol_0)
   Genes: fig|391904.5.peg.1046

4. isocitrate hydro lyase cis aconitate forming (rxn01388_c0), EC 4.2.1.3
   Isocitrate <-> H2O + cis-Aconitate  (cytosol_0)
   Genes: fig|391904.5.peg.936 and fig|391904.5.peg.936

5. citrate hydro lyase cis aconitate forming (rxn00974_c0), EC 4.2.1.3, 4.2.1.4
   Citrate <-> H2O + cis-Aconitate  (cytosol_0)
   Genes: fig|391904.5.peg.936 and fig|391904.5.peg.936

6. acetyl CoA oxaloacetate C acetyltransferase thioester hydrolysing (rxn00256_c0), EC 2.3.3.1, 2.3.3.16, 2.3.3.3
   H2O + Acetyl-CoA + Oxaloacetate -> CoA + H+ + Citrate  (cytosol_0)
   Genes: fig|391904.5.peg.580 or fig|391904.5.peg.170